# Fatty acid biosynthesis - Staphylococcus aureus Bmb9393 (MRSA)
KEGG pathway saur00061
Organism: Staphylococcus aureus Bmb9393 (MRSA) (Prokaryotes > Bacteria > Bacilli > Staphylococcus)
Genes are placed on KEGG's reference pathway by orthology. The organism may not use every step.
Class: Metabolism > Lipid metabolism

Fatty acid biosynthesis, elongation (module M00083, complete in this genome):
1) Acetyl-[acyl-carrier protein] + Malonyl-[acyl-carrier protein] => Acetoacetyl-[acp]. Acetyl-[acyl-carrier protein] + Malonyl-[acyl-carrier protein] <=> Acetoacetyl-[acp] + CO2 + Acyl-carrier protein (R04355, EC 2.3.1.179). Catalysed by 3-oxoacyl-[acyl-carrier-protein] synthase II: fabF (SABB_00951).
2) Acetoacetyl-[acp] <=> (3R)-3-Hydroxybutanoyl-[acyl-carrier protein]. (3R)-3-Hydroxybutanoyl-[acyl-carrier protein] + NADP+ <=> Acetoacetyl-[acp] + NADPH + H+ (R04533, EC 1.1.1.100). Catalysed by 3-oxoacyl-[acyl-carrier protein] reductase: SABB_00226, SABB_06140.
3) (3R)-3-Hydroxybutanoyl-[acyl-carrier protein] <=> But-2-enoyl-[acyl-carrier protein]. (3R)-3-Hydroxybutanoyl-[acyl-carrier protein] <=> But-2-enoyl-[acyl-carrier protein] + H2O (R04428, EC 4.2.1.59). Catalysed by 3-hydroxyacyl-[acyl-carrier-protein] dehydratase: fabZ (SABB_02424).
4) But-2-enoyl-[acyl-carrier protein] <=> Butyryl-[acp]. Butyryl-[acp] + NAD+ <=> But-2-enoyl-[acyl-carrier protein] + NADH + H+ (R04429, EC 1.3.1.9). Catalysed by enoyl-[acyl-carrier protein] reductase I: fabI (SABB_00979). Alternatively: Butyryl-[acp] + NADP+ <=> But-2-enoyl-[acyl-carrier protein] + NADPH + H+ (R04430, EC 1.3.1.10). Catalysed by enoyl-[acyl-carrier protein] reductase I: fabI.
5) Butyryl-[acp] + Malonyl-[acyl-carrier protein] => 3-Oxohexanoyl-[acp]. Butyryl-[acp] + Malonyl-[acyl-carrier protein] <=> 3-Oxohexanoyl-[acp] + CO2 + Acyl-carrier protein (R04952, EC 2.3.1.179). Catalysed by 3-oxoacyl-[acyl-carrier-protein] synthase II: fabF.
6) 3-Oxohexanoyl-[acp] <=> (3R)-3-Hydroxyhexanoyl-[acyl-carrier protein]. (3R)-3-Hydroxyhexanoyl-[acyl-carrier protein] + NADP+ <=> 3-Oxohexanoyl-[acp] + NADPH + H+ (R04953, EC 1.1.1.100). Catalysed by 3-oxoacyl-[acyl-carrier protein] reductase: SABB_00226, SABB_06140.
7) (3R)-3-Hydroxyhexanoyl-[acyl-carrier protein] <=> trans-Hex-2-enoyl-[acp]. (3R)-3-Hydroxyhexanoyl-[acyl-carrier protein] <=> trans-Hex-2-enoyl-[acp] + H2O (R04954, EC 4.2.1.59). Catalysed by 3-hydroxyacyl-[acyl-carrier-protein] dehydratase: fabZ.
8) trans-Hex-2-enoyl-[acp] <=> Hexanoyl-[acp]. Hexanoyl-[acp] + NAD+ <=> trans-Hex-2-enoyl-[acp] + NADH + H+ (R04955, EC 1.3.1.9). Catalysed by enoyl-[acyl-carrier protein] reductase I: fabI. Alternatively: Hexanoyl-[acp] + NADP+ <=> trans-Hex-2-enoyl-[acp] + NADPH + H+ (R04956, EC 1.3.1.10). Catalysed by enoyl-[acyl-carrier protein] reductase I: fabI.
9) Hexanoyl-[acp] + Malonyl-[acyl-carrier protein] => 3-Oxooctanoyl-[acp]. Hexanoyl-[acp] + Malonyl-[acyl-carrier protein] <=> 3-Oxooctanoyl-[acp] + CO2 + Acyl-carrier protein (R04957, EC 2.3.1.179). Catalysed by 3-oxoacyl-[acyl-carrier-protein] synthase II: fabF.
10) 3-Oxooctanoyl-[acp] <=> (3R)-3-Hydroxyoctanoyl-[acyl-carrier protein]. (3R)-3-Hydroxyoctanoyl-[acyl-carrier protein] + NADP+ <=> 3-Oxooctanoyl-[acp] + NADPH + H+ (R04536, EC 1.1.1.100). Catalysed by 3-oxoacyl-[acyl-carrier protein] reductase: SABB_00226, SABB_06140.
11) (3R)-3-Hydroxyoctanoyl-[acyl-carrier protein] <=> trans-Oct-2-enoyl-[acp]. (3R)-3-Hydroxyoctanoyl-[acyl-carrier protein] <=> trans-Oct-2-enoyl-[acp] + H2O (R04537, EC 4.2.1.59). Catalysed by 3-hydroxyacyl-[acyl-carrier-protein] dehydratase: fabZ.
12) trans-Oct-2-enoyl-[acp] <=> Octanoyl-[acp]. Octanoyl-[acp] + NAD+ <=> trans-Oct-2-enoyl-[acp] + NADH + H+ (R04958, EC 1.3.1.9). Catalysed by enoyl-[acyl-carrier protein] reductase I: fabI. Alternatively: Octanoyl-[acp] + NADP+ <=> trans-Oct-2-enoyl-[acp] + NADPH + H+ (R04959, EC 1.3.1.10). Catalysed by enoyl-[acyl-carrier protein] reductase I: fabI.
13) Octanoyl-[acp] + Malonyl-[acyl-carrier protein] => 3-Oxodecanoyl-[acp]. Octanoyl-[acp] + Malonyl-[acyl-carrier protein] <=> 3-Oxodecanoyl-[acp] + CO2 + Acyl-carrier protein (R04960, EC 2.3.1.179). Catalysed by 3-oxoacyl-[acyl-carrier-protein] synthase II: fabF.
14) 3-Oxodecanoyl-[acp] <=> (3R)-3-Hydroxydecanoyl-[acyl-carrier protein]. (3R)-3-Hydroxydecanoyl-[acyl-carrier protein] + NADP+ <=> 3-Oxodecanoyl-[acp] + NADPH (R04534, EC 1.1.1.100). Catalysed by 3-oxoacyl-[acyl-carrier protein] reductase: SABB_00226, SABB_06140.
15) (3R)-3-Hydroxydecanoyl-[acyl-carrier protein] <=> trans-Dec-2-enoyl-[acp]. (3R)-3-Hydroxydecanoyl-[acyl-carrier protein] <=> trans-Dec-2-enoyl-[acp] + H2O (R04535, EC 4.2.1.59). Catalysed by 3-hydroxyacyl-[acyl-carrier-protein] dehydratase: fabZ.
16) trans-Dec-2-enoyl-[acp] <=> Decanoyl-[acp]. Decanoyl-[acp] + NAD+ <=> trans-Dec-2-enoyl-[acp] + NADH + H+ (R04961, EC 1.3.1.9). Catalysed by enoyl-[acyl-carrier protein] reductase I: fabI. Alternatively: Decanoyl-[acp] + NADP+ <=> trans-Dec-2-enoyl-[acp] + NADPH + H+ (R04962, EC 1.3.1.10). Catalysed by enoyl-[acyl-carrier protein] reductase I: fabI.
17) Decanoyl-[acp] + Malonyl-[acyl-carrier protein] => 3-Oxododecanoyl-[acp]. Decanoyl-[acp] + Malonyl-[acyl-carrier protein] <=> 3-Oxododecanoyl-[acp] + CO2 + Acyl-carrier protein (R04963, EC 2.3.1.179). Catalysed by 3-oxoacyl-[acyl-carrier-protein] synthase II: fabF.
18) 3-Oxododecanoyl-[acp] <=> (3R)-3-Hydroxydodecanoyl-[acyl-carrier protein]. (3R)-3-Hydroxydodecanoyl-[acyl-carrier protein] + NADP+ <=> 3-Oxododecanoyl-[acp] + NADPH + H+ (R04964, EC 1.1.1.100). Catalysed by 3-oxoacyl-[acyl-carrier protein] reductase: SABB_00226, SABB_06140.
19) (3R)-3-Hydroxydodecanoyl-[acyl-carrier protein] <=> trans-Dodec-2-enoyl-[acp]. (3R)-3-Hydroxydodecanoyl-[acyl-carrier protein] <=> trans-Dodec-2-enoyl-[acp] + H2O (R04965, EC 4.2.1.59). Catalysed by 3-hydroxyacyl-[acyl-carrier-protein] dehydratase: fabZ.
20) trans-Dodec-2-enoyl-[acp] <=> Dodecanoyl-[acyl-carrier protein]. Dodecanoyl-[acyl-carrier protein] + NAD+ <=> trans-Dodec-2-enoyl-[acp] + NADH + H+ (R04724, EC 1.3.1.9). Catalysed by enoyl-[acyl-carrier protein] reductase I: fabI. Alternatively: Dodecanoyl-[acyl-carrier protein] + NADP+ <=> trans-Dodec-2-enoyl-[acp] + NADPH + H+ (R04725, EC 1.3.1.10). Catalysed by enoyl-[acyl-carrier protein] reductase I: fabI.
21) Dodecanoyl-[acyl-carrier protein] + Malonyl-[acyl-carrier protein] => 3-Oxotetradecanoyl-[acp]. Dodecanoyl-[acyl-carrier protein] + Malonyl-[acyl-carrier protein] <=> 3-Oxotetradecanoyl-[acp] + CO2 + Acyl-carrier protein (R04726, EC 2.3.1.179). Catalysed by 3-oxoacyl-[acyl-carrier-protein] synthase II: fabF.
22) 3-Oxotetradecanoyl-[acp] <=> (3R)-3-Hydroxytetradecanoyl-[acyl-carrier protein]. (3R)-3-Hydroxytetradecanoyl-[acyl-carrier protein] + NADP+ <=> 3-Oxotetradecanoyl-[acp] + NADPH + H+ (R04566, EC 1.1.1.100). Catalysed by 3-oxoacyl-[acyl-carrier protein] reductase: SABB_00226, SABB_06140.
23) (3R)-3-Hydroxytetradecanoyl-[acyl-carrier protein] <=> trans-Tetradec-2-enoyl-[acp]. (3R)-3-Hydroxytetradecanoyl-[acyl-carrier protein] <=> trans-Tetradec-2-enoyl-[acp] + H2O (R04568, EC 4.2.1.59). Catalysed by 3-hydroxyacyl-[acyl-carrier-protein] dehydratase: fabZ.
24) trans-Tetradec-2-enoyl-[acp] <=> Tetradecanoyl-[acp]. Tetradecanoyl-[acp] + NAD+ <=> trans-Tetradec-2-enoyl-[acp] + NADH + H+ (R04966, EC 1.3.1.9). Catalysed by enoyl-[acyl-carrier protein] reductase I: fabI. Alternatively: Tetradecanoyl-[acp] + NADP+ <=> trans-Tetradec-2-enoyl-[acp] + NADPH + H+ (R04967, EC 1.3.1.10). Catalysed by enoyl-[acyl-carrier protein] reductase I: fabI.
25) Tetradecanoyl-[acp] + Malonyl-[acyl-carrier protein] => 3-Oxohexadecanoyl-[acp]. Tetradecanoyl-[acp] + Malonyl-[acyl-carrier protein] <=> 3-Oxohexadecanoyl-[acp] + CO2 + Acyl-carrier protein (R04968, EC 2.3.1.179). Catalysed by 3-oxoacyl-[acyl-carrier-protein] synthase II: fabF.
26) 3-Oxohexadecanoyl-[acp] <=> (3R)-3-Hydroxypalmitoyl-[acyl-carrier protein]. (3R)-3-Hydroxypalmitoyl-[acyl-carrier protein] + NADP+ <=> 3-Oxohexadecanoyl-[acp] + NADPH + H+ (R04543, EC 1.1.1.100). Catalysed by 3-oxoacyl-[acyl-carrier protein] reductase: SABB_00226, SABB_06140.
27) (3R)-3-Hydroxypalmitoyl-[acyl-carrier protein] <=> trans-Hexadec-2-enoyl-[acp]. (3R)-3-Hydroxypalmitoyl-[acyl-carrier protein] <=> trans-Hexadec-2-enoyl-[acp] + H2O (R04544, EC 4.2.1.59). Catalysed by 3-hydroxyacyl-[acyl-carrier-protein] dehydratase: fabZ.
28) trans-Hexadec-2-enoyl-[acp] <=> Hexadecanoyl-[acp]. Hexadecanoyl-[acp] + NAD+ <=> trans-Hexadec-2-enoyl-[acp] + NADH + H+ (R04969, EC 1.3.1.9). Catalysed by enoyl-[acyl-carrier protein] reductase I: fabI. Alternatively: Hexadecanoyl-[acp] + NADP+ <=> trans-Hexadec-2-enoyl-[acp] + NADPH + H+ (R04970, EC 1.3.1.10). Catalysed by enoyl-[acyl-carrier protein] reductase I: fabI.

Fatty acid biosynthesis, initiation (module M00082, complete in this genome):
1) Acetyl-CoA <=> Malonyl-CoA. ATP + Acetyl-CoA + HCO3- <=> ADP + Orthophosphate + Malonyl-CoA (R00742, EC 6.4.1.2). Catalysed by acetyl-CoA carboxylase, biotin carboxylase subunit: accC1 (SABB_00449), accC (SABB_00524); acetyl-CoA carboxylase carboxyl transferase subunit alpha: accA (SABB_01826); acetyl-CoA carboxylase carboxyl transferase subunit beta: accD (SABB_01827); acetyl-CoA carboxylase biotin carboxyl carrier protein: accB (SABB_00450), SABB_00525.
2) Malonyl-CoA => Malonyl-[acyl-carrier protein]. Malonyl-CoA + Acyl-carrier protein <=> CoA + Malonyl-[acyl-carrier protein] (R01626, EC 2.3.1.39). Catalysed by [acyl-carrier-protein] S-malonyltransferase: fabD (SABB_00276).
3) From the substrate of step 1: Acetyl-CoA => Acetyl-[acyl-carrier protein]. Reaction R01624. No gene is listed for this step.
4) Acetyl-[acyl-carrier protein] + Malonyl-[acyl-carrier protein] => Acetoacetyl-[acp]. Reaction R04355 (fabF), as in step 1 of module M00083.
  Alternative to steps 3-4: Acetyl-CoA + Malonyl-[acyl-carrier protein] => Acetoacetyl-[acp]. Acetyl-CoA + Malonyl-[acyl-carrier protein] <=> Acetoacetyl-[acp] + CoA + CO2 (R10707, EC 2.3.1.180). Catalysed by 3-oxoacyl-[acyl-carrier-protein] synthase III: fabH (SABB_03830).

Further reactions:
  Hexadecanoic acid => Palmitoyl-CoA. ATP + Hexadecanoic acid + CoA <=> AMP + Palmitoyl-CoA + Diphosphate (R01280, EC 6.2.1.3). Catalysed by long-chain-fatty-acid---CoA ligase: SABB_01618.
  Acyl-[acyl-carrier protein] + Malonyl-[acyl-carrier protein] => 3-Oxoacyl-[acyl-carrier protein]. Acyl-[acyl-carrier protein] + Malonyl-[acyl-carrier protein] <=> 3-Oxoacyl-[acyl-carrier protein] + CO2 + Acyl-carrier protein (R02768, EC 2.3.1.179). Catalysed by 3-oxoacyl-[acyl-carrier-protein] synthase II: fabF.
  3-Oxoacyl-[acyl-carrier protein] <=> (3R)-3-Hydroxyacyl-[acyl-carrier protein]. (3R)-3-Hydroxyacyl-[acyl-carrier protein] + NADP+ <=> 3-Oxoacyl-[acyl-carrier protein] + NADPH + H+ (R02767, EC 1.1.1.100). Catalysed by 3-oxoacyl-[acyl-carrier protein] reductase: SABB_00226, SABB_06140.
  (3R)-3-Hydroxyacyl-[acyl-carrier protein] <=> trans-2,3-Dehydroacyl-[acyl-carrier protein]. (3R)-3-Hydroxyacyl-[acyl-carrier protein] <=> trans-2,3-Dehydroacyl-[acyl-carrier protein] + H2O (R10208, EC 4.2.1.59). Catalysed by 3-hydroxyacyl-[acyl-carrier-protein] dehydratase: fabZ.
  trans-2,3-Dehydroacyl-[acyl-carrier protein] <=> Acyl-[acyl-carrier protein]. Acyl-[acyl-carrier protein] + NAD+ <=> trans-2,3-Dehydroacyl-[acyl-carrier protein] + NADH + H+ (R01403, EC 1.3.1.9). Catalysed by enoyl-[acyl-carrier protein] reductase I: fabI.
  trans-2,3-Dehydroacyl-[acyl-carrier protein] <=> Acyl-[acyl-carrier protein]. Acyl-[acyl-carrier protein] + NADP+ <=> trans-2,3-Dehydroacyl-[acyl-carrier protein] + NADPH + H+ (R01404, EC 1.3.1.10). Catalysed by enoyl-[acyl-carrier protein] reductase I: fabI.
  Hexadecanoyl-[acp] + Malonyl-[acyl-carrier protein] => 3-Oxostearoyl-[acp]. Hexadecanoyl-[acp] + Malonyl-[acyl-carrier protein] <=> 3-Oxostearoyl-[acp] + Acyl-carrier protein + CO2 (R07762, EC 2.3.1.179). Catalysed by 3-oxoacyl-[acyl-carrier-protein] synthase II: fabF.
  3-Oxostearoyl-[acp] <=> (3R)-3-Hydroxyoctadecanoyl-[acyl-carrier protein]. 3-Oxostearoyl-[acp] + NADPH + H+ <=> (3R)-3-Hydroxyoctadecanoyl-[acyl-carrier protein] + NADP+ (R07763, EC 1.1.1.100). Catalysed by 3-oxoacyl-[acyl-carrier protein] reductase: SABB_00226, SABB_06140.
  (3R)-3-Hydroxyoctadecanoyl-[acyl-carrier protein] <=> (2E)-Octadecenoyl-[acp]. (3R)-3-Hydroxyoctadecanoyl-[acyl-carrier protein] <=> (2E)-Octadecenoyl-[acp] + H2O (R07764, EC 2.3.1.-, 4.2.1.-). Catalysed by 3-hydroxyacyl-[acyl-carrier-protein] dehydratase: fabZ.
  (2E)-Octadecenoyl-[acp] <=> Octadecanoyl-[acyl-carrier protein]. (2E)-Octadecenoyl-[acp] + NADH + H+ <=> Octadecanoyl-[acyl-carrier protein] + NAD+ (R07765, EC 1.3.1.9). Catalysed by enoyl-[acyl-carrier protein] reductase I: fabI.
  Long-chain fatty acid => Long-chain acyl-CoA. ATP + Long-chain fatty acid + CoA <=> AMP + Diphosphate + Long-chain acyl-CoA (R00390, EC 6.2.1.3). Catalysed by long-chain-fatty-acid---CoA ligase: SABB_01618.

Other genes on the map:
  acpP (SABB_00274): Acyl carrier protein [K02078]

Modules complete in this genome:
  beta-Oxidation, acyl-CoA synthesis (M00086)
  Fatty acid biosynthesis, initiation (M00082)
  Fatty acid biosynthesis, elongation (M00083)
